AGORA2 Salmonella enterica subsp enterica serovar Agona str SL483: Aminobenzoate degradation
Organism: Salmonella enterica subsp enterica serovar Agona str SL483
9 reactions and 11 genes.

1. 4 hydroxybenzoate carboxy lyase phenol forming (4HBZCL)
   4-hydroxybenzoate + proton <-> Carbon dioxide + Phenol  (cytosol)
   Genes: SEAG_RS22070

2. Aryl dialkyl phosphate hydrolase (ADAPH)
   Aryl dialkyl phosphate + Water <-> Dialkyl phosphate + proton + Phenol  (cytosol)
   Genes: SEAG_RS02460 or WP_001079739.1

3. 4-Nitrophenyl phosphate phosphohydrolase (4NTPPH2), EC 3.1.3.1, 3.1.3.2, 3.1.3.41
   4-nitrophenyl phosphate(2-) + Water -> proton + hydrogenphosphate + 4-Hydroxynitrobenzene, p-Nitrophenol  (cytosol)
   Genes: WP_000985574.1 or WP_000217910.1

4. ATP:anthranilate N-adenylyltransferase (AAT)
   anthranilate + ATP <-> N-Adenylylanthranilate + Diphosphate  (cytosol)
   Genes: SEAG_RS01450

5. 4-aminobenzoate,NADPH:oxygen oxidoreductase (1-hydroxylating, decarboxylating) (ABZOOR)
   4-Aminobenzoate + 2 proton + Nicotinamide adenine dinucleotide phosphate - reduced + O2 -> 4-Aminophenol + Carbon dioxide + Water + Nicotinamide adenine dinucleotide phosphate  (cytosol)
   Genes: SEAG_RS05265

6. 4-aminobenzoate,NADH:oxygen oxidoreductase (1-hydroxylating, decarboxylating) (ABZOR)
   4-Aminobenzoate + 2 proton + Nicotinamide adenine dinucleotide - reduced + O2 -> 4-Aminophenol + Carbon dioxide + Water + Nicotinamide adenine dinucleotide  (cytosol)
   Genes: SEAG_RS05265

7. Acylamide aminohydrolase (BZAMAH), EC 3.5.1.4
   Benzamide + Water -> benzoate + Ammonium  (cytosol)
   Genes: SEAG_RS01845

8. Dihydrophloroglucinol hydrolase (DHPGH)
   Dihydrophloroglucinol + Water <-> 3-Hydroxy-5-oxohexanoate + proton  (cytosol)
   Genes: SEAG_RS10400 or WP_001098923.1

9. Mandelonitrile benzaldehyde-lyase (MNBZALDL)
   Benzaldehyde cyanohydrin <-> Benzaldehyde + hydrogen cyanide  (cytosol)
   Genes: WP_001186148.1